capricolum_protein (tomstoten/bionetwork_project), a genome-scale metabolic model of an organism or community that the file does not name: subsystems with one or two reactions
The model file names no subsystems; reactions are grouped by the subsystem or pathway that their identifiers have in BiGG, VMH, KEGG or MetaCyc, so a group may be only a fragment of its pathway.
Gene identifiers with a prefix, such as mcp:MCAP_0142, appear to be sequence matches in KEGG and can belong to other species.

Sulfur metabolism
- 3-phosphoadenylylsulfate + H2O → APS + Phosphate in the cytosol. 3'-Phospho-5'-Adenylyl Sulfate 3'-Phosphohydrolase (EC 3.1.3.7), encoded by mcp:MCAP_0142.
- 4 H2O + O2 + 4 S → 2 Sulfite + 4 H+ + 2 H2S in the cytosol. sulfur:oxygen oxidoreductase (hydrogen-sulfide- and sulfite-forming) (EC 1.13.11.55), no gene assigned.

pyruvate fermentation to acetate and lactate I
- NAD + CoA + Pyruvate ⇌ NADH + Acetyl-CoA + CO2 in the cytosol. Pyruvate Dehydrogenase (EC 1.2.1.-, 1.2.1.M10, 1.2.4.1), encoded by mcp:MCAP_0226 or mcp:MCAP_0427 or mcp:MCAP_0225 or mcp:MCAP_0227 or mcp:MCAP_0228.

Ascorbate and aldarate metabolism
- L-Ascorbate + Protein N-pros-phosphohistidine ⇌ L-Ascorbate 6-phosphate + Protein histidine in the cytosol. rxn07486 (EC 2.7.1.69), encoded by mcp:MCAP_0591 or mcp:MCAP_0590.

Lipoic acid metabolism
- (R)-Lipoic acid + ATP → PPi + Lipoyl-AMP in the cytosol. ATP:lipoate adenylyltransferase (EC 2.7.7.63), encoded by mcp:MCAP_0224 or mcp:MCAP_0449.
- Lipoyl-AMP + Apoprotein ⇌ Protein N6-(lipoyl)lysine + AMP + 2 H+ in the cytosol. rxn07585 (EC 2.7.7.63), encoded by mcp:MCAP_0224 or mcp:MCAP_0449.

Glyoxylate and dicarboxylate metabolism
- Glycine + NAD + Tetrahydrofolate ⇌ 5-10-Methylenetetrahydrofolate + NADH + CO2 + NH3 in the cytosol. Aminomethyltransferase (EC 1.4.4.2, 1.8.1.4, 2.1.2.10), encoded by mcp:MCAP_0427 or mcp:MCAP_0228 or mlc:MSB_A0457.

superpathway of cytosolic glycolysis (plants), pyruvate dehydrogenase and TCA cycle
- 2-Oxoglutarate + NAD + CoA ⇌ Succinyl-CoA + NADH + CO2 in the cytosol. 2-Oxoglutarate dehydrogenase complex (EC 1.2.1.M9, 1.2.4.2, 1.8.1.4), encoded by mcp:MCAP_0427 or mcp:MCAP_0228.

Carbon fixation in photosynthetic organisms
- D-fructose-6-phosphate + Glyceraldehyde3-phosphate ⇌ D-Xylulose5-phosphate + D-Erythrose4-phosphate in the cytosol. Transketolase, Putative (EC 2.2.1.1), encoded by mcp:MCAP_0610.
- D-Erythrose4-phosphate + Glycerone-phosphate ⇌ Sedoheptulose 1,7-bisphosphate in the cytosol. Sedoheptulose 1,7-Bisphosphate D-Glyceraldehyde-3-Phosphate-Lyase (EC 4.1.2.-, 4.1.2.13), encoded by scj:SCANT_v1c09820 or mcp:MCAP_0136.

Citrate cycle (TCA cycle)
- Succinate + Q ⇌ Fumarate + QH2 in the cytosol. Complex_II (EC 1.3.5.1), encoded by gqu:AWC35_15065.

glycerol degradation V
- Phosphoenolpyruvate + Glycerone → Pyruvate + Glycerone-phosphate in the cytosol. Phosphoenolpyruvate:glycerone phosphotransferase (EC 2.7.1.121), encoded by mcp:MCAP_0698 or mcp:MCAP_0235 or sacg:FDZ84_06215 or mcp:MCAP_0236.

Streptomycin biosynthesis
- D-Glucose + ATP ⇌ ADP + H+ + D-glucose-6-phosphate in the cytosol. Hexokinase (EC 2.7.1.1, 2.7.1.2), encoded by myl:C3E77_01360 or mcar:MCCPILRI181_00110 or mlc:MSB_A0137 or roc:HF520_01695.

Aminobenzoate degradation
- Vanillin + H2O + NAD ⇌ Vanillate + NADH + 2 H+ in the cytosol. vanillin:NAD oxidoreductase (EC 1.2.1.67), encoded by pstg:E8M01_18255.

Peptidoglycan biosynthesis
- UDP-N-acetylmuramoyl-L-alanyl-D-glutamyl-L-lysine + ATP + Ala-Ala ⇌ UDP-N-acetylmuramoyl-L-alanyl-D-glutamyl-L-lysyl-D-alanyl-D-alanine + ADP + Phosphate + H+ in the cytosol. Udp-N-Acetylmuramoyl-L-Alanyl-D-Glutamyl-L-Lysine:Alanyl-D-Alanine Ligase (Adp-Forming) (EC 6.3.2.10), encoded by net:Neut_0907.
- Bactoprenyl diphosphate + H2O → Undecaprenylphosphate + Phosphate + 2 H+ in the cytosol. Undecaprenyl-diphosphate phosphohydrolase (EC 3.6.1.27), encoded by lbm:DS830_01635.

molybdenum cofactor biosynthesis
- Molybdate + 5'-O-{[({[(5aR,8R,9aR)-2-amino-4-oxo-6-sulfanyl-7-sulfido-3,5,5a,8,9a,10-hexahydro-4H-pyrano[3,2-g]pteridin-8-yl]methoxy}phosphinato)oxy]phosphinato}adenosine + H+ ⇌ Mo-molybdopterin + H2O + AMP in the cytosol. Adenylyl-Molybdopterin:Molybdate Molybdate Transferase (Amp-Forming) (EC 2.10.1.1), encoded by iva:Isova_2221 or aai:AARI_04680.

Carbon fixation pathways in prokaryotes
- NAD + Succinate ⇌ NADH + H+ + Fumarate in the cytosol. Nadh-Dependent Fumarate Reductase (EC 1.3.1.6), encoded by aae:aq_835.

Pyruvate metabolism
- NTP + Pyruvate ⇌ NDP + Phosphoenolpyruvate + H+ in the cytosol. NTP:pyruvate O2-phosphotransferase (EC 2.7.1.40), encoded by mcp:MCAP_0221.
- (R)-S-Lactoylglutathione + H2O ⇌ GSH + D-Lactate + H+ in the cytosol. Glyoxalase Ii (EC 3.1.2.6), encoded by sprn:S100390_v1c07850.

Phenylalanine, tyrosine and tryptophan biosynthesis
- Oxaloacetate + Pretyrosine ⇌ Prephenate + L-Aspartate in the cytosol. L-arogenate:2-oxoglutarate aminotransferase (EC 2.6.1.57, 2.6.1.78), encoded by mdv:C5Q96_00430.
- Anthranilate + PRPP → N-5-phosphoribosyl-anthranilate + PPi + H+ in the cytosol. ANPRT (EC 2.4.2.18), encoded by daa:AKL17_1428.

Pentose and glucuronate interconversions
- Glucose-1-phosphate + UTP ⇌ UDP-glucose + PPi in the cytosol. GALU (EC 2.7.7.9), encoded by mcp:MCAP_0064.

Biosynthesis of ansamycins
- ribose-5-phosphate + Aminofructose 6-phosphate ⇌ Iminoerythrose 4-phosphate + Sedoheptulose7-phosphate in the cytosol. 1-deoxy-1-imino-D-erythrose 4-phosphate synthase (EC 2.2.1.1), encoded by mcp:MCAP_0610.

Benzoate degradation
- 3-oxoadipate-enol-lactone + H2O ⇌ 3-Oxoadipate + H+ in the cytosol. 4-Carboxymethylbut-3-en-4-olide enol-lactonohydrolase (EC 3.1.1.24), encoded by play:DNR44_016215.

Lipopolysaccharide biosynthesis
- 3-Deoxy-D-manno-octulosonate8-phosphate + H2O → KDO + Phosphate in the cytosol. 3-Deoxy-Manno-Octulosonate-8-Phosphatase (EC 3.1.3.45), encoded by era:ERE_05920.

Taurine and hypotaurine metabolism
- ATP + Acetate ⇌ Acetylphosphate + ADP in the cytosol. Acetate Kinase (Ec:2.7.2.1) (EC 2.7.2.15), encoded by mcp:MCAP_0230.
- Phosphate + Acetyl-CoA ⇌ CoA + Acetylphosphate in the cytosol. Acetyl-Coa:Phosphate Acetyltransferase (EC 2.3.1.8), encoded by mcp:MCAP_0229.

Fatty Acid Degradation
- Crotonyl-CoA + H2O ⇌ (S)-3-Hydroxybutyryl-CoA in the cytosol. Probable Enoyl-Coa Hydratase/Isomerase (EC 4.2.1.-, 4.2.1.17, 4.2.1.55), encoded by dex:HWD60_13890.

beta-Alanine metabolism
- 3-Hydroxypropanoyl-CoA ⇌ Acrylyl-CoA + H2O in the cytosol. 3-Hydroxypropionyl-CoA hydro-lyase (EC 4.2.1.116, 4.2.1.17), encoded by dex:HWD60_13890.

unsaturated, even numbered fatty acid beta-oxidation
- 3-Hydroxybutanoyl-CoA ⇌ H2O + Crotonyl-CoA in the cytosol. Atech2 (EC 4.2.1.119, 4.2.1.17, 4.2.1.55), encoded by dex:HWD60_13890.

D-Alanine metabolism
- L-Alanine ⇌ D-Alanine in the cytosol. ALAR (EC 5.1.1.1), encoded by djj:COP05_07930.

phosphatidylcholine biosynthesis VI
- CDP-DAG + Choline ⇌ CMP + H+ + Lecithin in the cytosol. Phosphatidylcholine Synthase (EC 2.7.8.24), no gene assigned.
- Choline + CDP-DAG ⇌ CMP + H+ in the cytosol. rxn40612_c (EC 2.7.8.24), no gene assigned.

yersiniabactin biosynthesis
- (salicyl)adenylate + NADPH + 3 S-Adenosyl-L-methionine + 8 H+ + Malonyl-CoA + 3 L-Cysteine → Yersiniabactin + 8 H2O + NADP + CoA + AMP + 3 S-Adenosyl-homocysteine in the cytosol. yersiniabactin synthase, no gene assigned.
- 6 NADPH + 3 S-Adenosyl-L-methionine + 3 H+ + Malonyl-CoA + 3 L-Cysteine + (salicyl)adenylate ⇌ 8 H2O + 6 NADP + CoA + AMP + Yersiniabactin in the cytosol. rxn44229_c, no gene assigned.

Diterpenoid biosynthesis
- 2 O2 + Gibberellin 19 + 2 2-Oxoglutarate + H+ ⇌ Gibberellin 20 + H2O + 3 CO2 + 2 Succinate in the cytosol. (gibberellin-19),2-oxoglutarate:oxygen oxidoreductase, no gene assigned.
- Gibberellin 19 ⇌ CO2 + Gibberellin 20 in the cytosol. (gibberellin-44),2-oxoglutarate:oxygen oxidoreductase (EC 1.14.11.12), no gene assigned.

Inositol phosphate metabolism
- L-Inositol + CDP-diacylglycerol ⇌ 1-Phosphatidyl-myo-inositol + CMP + H+ in the cytosol. CDPdiacylglycerol:myo-inositol 3-phosphatidyltransferase (EC 2.7.8.11), no gene assigned.
- H2O + 1-Phosphatidyl-myo-inositol ⇌ H+ + Inositol 1-phosphate + 1,2-Diacyl-sn-glycerol in the cytosol. 1-Phosphatidyl-D-myo-inositol inositolphosphohydrolase (EC 3.1.4.3, 4.6.1.13), no gene assigned.

4-aminophenol degradation
- H2O + H+ + p-Aminophenol ⇌ Quinol + NH3 in the cytosol. benzene-1,4-diol synthase (EC 3.5.4.-), no gene assigned.

lovastatin biosynthesis
- 11 NADPH + S-Adenosyl-L-methionine + Acetyl-CoA + 18 H+ + 8 Malonyl-CoA → 6 H2O + 11 NADP + 9 CoA + 8 CO2 + S-Adenosyl-homocysteine + Dihydromonacolin L in the cytosol. Acyl-Coa:Malonyl-Coa C-Acyltransferase (Decarboxylating, Oxoacyl- And Enoyl-Reducing, Thioester-Hydrolysing) (EC 2.3.1.161), no gene assigned.

Lysine degradation
- L-Lysine + H+ → Cadaverine + CO2 in the cytosol. L-Lysine Carboxy-Lyase (Cadaverine-Forming) (EC 4.1.1.18), no gene assigned.

superpathway of histidine, purine, and pyrimidine biosynthesis
- Phosphate + H+ → L-Aspartate + Carbamoylphosphate in the cytosol. rxn46468_c (EC 2.1.3.2), no gene assigned.

Tropane, piperidine and pyridine alkaloid biosynthesis
- 4 Pyruvate + 3 Cadaverine ⇌ 17-Oxosparteine + 3 H2O + 4 L-Alanine + H+ in the cytosol. R09048, no gene assigned.
- 17-Oxosparteine ⇌ Lupanine in the cytosol. R09049, no gene assigned.

superpathway of indole-3-acetate conjugate biosynthesis
- Indoleacetate + ATP + L-Leucine → PPi + AMP + H+ in the cytosol. rxn46381_c, no gene assigned.

L-phenylalanine degradation III
- L-Alanine → Pyruvate + L-Phenylalanine in the cytosol. rxn48224_c, no gene assigned.

superpathway of coenzyme A biosynthesis III (mammals)
- ADP + H+ → PAN + ATP in the cytosol. type III pantothenate kinase (EC 2.7.1.33), no gene assigned.

Valine, leucine and isoleucine biosynthesis
- H2O + NAD + L-Isoleucine ⇌ NADH + NH3 + H+ + 3MOP in the cytosol. Isoleucine Dehydrogenase (EC 1.4.1.9), no gene assigned.

archaetidylserine and archaetidylethanolamine biosynthesis
- 8 NAD(P)+ + (2S)-2,3-bis{[(3R,7R,11R)-3,7,11,15-tetramethylhexadecyl]oxy}propyl phosphate ⇌ 8 H+ + 2,3-Bis-O-(geranylgeranyl)glycerol 1-phosphate + 8 NADH-P-OR-NOP in the cytosol. rxn46348_c (EC 1.3.1.101), no gene assigned.
- 16 Oxidized-ferredoxins + (2S)-2,3-bis{[(3R,7R,11R)-3,7,11,15-tetramethylhexadecyl]oxy}propyl phosphate ⇌ 16 H+ + 2,3-Bis-O-(geranylgeranyl)glycerol 1-phosphate + 16 Reduced-ferredoxins in the cytosol. rxn45744_c, no gene assigned.

L-tyrosine degradation III
- L-Alanine → Pyruvate + L-Tyrosine in the cytosol. rxn45449_c, no gene assigned.

Chloroalkane and chloroalkene degradation
- Trichloroacetate → CO2 in the cytosol. R09158, no gene assigned.
- 2 H2O + TCE ⇌ Formate + 3 Cl- in the cytosol. toluene dioxygenase (EC 1.14.12.11), no gene assigned.

hydrogen production I
- NAD + 2 H2 + 2 Oxidized-ferredoxins ⇌ NADH + 3 H+ + 2 Reduced-ferredoxins in the cytosol. bifurcating [FeFe] hydrogenase (EC 1.12.1.4), no gene assigned.

nitrite-dependent anaerobic methane oxidation
- 2 NO ⇌ O2 + N2 in the cytosol. R09996, no gene assigned.

trichloroethene degradation
- TCE + 2 H2O → 5 H+ + Trichloroacetate in the cytosol. RXN-9149, no gene assigned.

histamine degradation
- S-Adenosyl-L-methionine + Histamine → S-Adenosyl-homocysteine + H+ in the cytosol. rxn44609_c (EC 2.1.1.8), no gene assigned.

superpathway of fatty acid biosynthesis II (plant)
- H2O + Palmitoyl-ACP ⇌ Palmitate + ACP in the cytosol. fatty-acyl-ACP hydrolase (EC 3.1.2.14), no gene assigned.

nitrogen fixation II (flavodoxin)
- H2O + ATP + 7 H+ + N2 + 6 Reduced-flavodoxins ⇌ ADP + Phosphate + 2 NH3 + 6 Oxidized-flavodoxins in the cytosol. Reduced Flavodoxin:Dinitrogen Oxidoreductase (Atp-Hydrolysing) (EC 1.19.6.1), no gene assigned.